Cardiolipin Biosynthesis CL(13:0/i-15:0/20:0/i-20:0) (SMP0197832)

Organism: Homo sapiens
Category: Metabolite Pathway / Metabolic

Summary:
Cardiolipin (CL) is an important component of the inner mitochondrial membrane where it constitutes about 20% of the total lipid composition. It is essential for the optimal function of numerous enzymes that are involved in mitochondrial energy metabolism (Wikipedia). Cardiolipin biosynthesis occurs mainly in the mitochondria, but there also exists an alternative synthesis route for CDP-diacylglycerol that takes place in the endoplasmic reticulum. This second route may supplement this pathway. All membrane-localized enzymes are coloured dark green in the image. First, dihydroxyacetone phosphate (or glycerone phosphate) from glycolysis is used by the cytosolic enzyme glycerol-3-phosphate dehydrogenase [NAD(+)] to synthesize sn-glycerol 3-phosphate. Second, the mitochondrial outer membrane enzyme glycerol-3-phosphate acyltransferase esterifies an acyl-group to the sn-1 position of sn-glycerol 3-phosphate to form 1-acyl-sn-glycerol 3-phosphate (lysophosphatidic acid or LPA). Third, the enzyme 1-acyl-sn-glycerol-3-phosphate acyltransferase converts LPA into phosphatidic acid (PA or 1,2-diacyl-sn-glycerol 3-phosphate) by esterifying an acyl-group to the sn-2 position of the glycerol backbone. PA is then transferred to the inner mitochondrial membrane to continue cardiolipin synthesis. Fourth, magnesium-dependent phosphatidate cytidylyltransferase catalyzes the conversion of PA into CDP-diacylglycerol. Fifth, CDP-diacylglycerol--glycerol-3-phosphate 3-phosphatidyltransferase synthesizes phosphatidylglycerophosphate (PGP). Sixth, phosphatidylglycerophosphatase and protein-tyrosine phosphatase dephosphorylates PGP to form phosphatidylglycerol (PG). Last, cardiolipin synthase catalyzes the synthesis of cardiolipin by transferring a phosphatidyl group from a second CDP-diacylglycerol to PG. It requires a divalent metal cation cofactor.

References:
PMID 16678169, PMID 21173190, PMID 22409430, PMID 18238778, PMID 16460752, PMID 24549054, PMID 7772607, PMID 14702039, PMID 17974005